A KEGG organism pathway
Organism: Selenomonas sp. oral taxon 478 (Prokaryotes > Bacteria > other Bacillota > Selenomonas)
Derived from the reference map by orthology, which does not show that the pathway is active here.

Reaction sequence 1 (genes listed for only part of it):
1) D-Glucose 1-phosphate => UDP-glucose. UTP + D-Glucose 1-phosphate <=> Diphosphate + UDP-glucose (R00289, EC 2.7.7.9). Catalysed by UTP--glucose-1-phosphate uridylyltransferase: ADJ74_09355.
2) UDP-glucose => Amylose. Reaction R00292. No gene is listed for this step.
3) From the substrate of step 1: D-Glucose 1-phosphate => ADP-glucose. ATP + D-Glucose 1-phosphate <=> Diphosphate + ADP-glucose (R00948, EC 2.7.7.27). Catalysed by glucose-1-phosphate adenylyltransferase: ADJ74_01070, glgC (ADJ74_01075).
4) ADP-glucose => Amylose. ADP-glucose + Amylose <=> ADP + Amylose (R02421, EC 2.4.1.21). Catalysed by starch synthase: ADJ74_01055.
5) Amylose <=> Starch (R02110, EC 2.4.1.18). Catalysed by 1,4-alpha-glucan branching enzyme: ADJ74_01060.

Further reactions:
Starch => D-Glucose 1-phosphate. Starch + Orthophosphate <=> Amylose + D-Glucose 1-phosphate (R02111, EC 2.4.1.1). Catalysed by glycogen phosphorylase: ADJ74_01065.
D-Glucose 1-phosphate => CDP-glucose. CTP + D-Glucose 1-phosphate <=> Diphosphate + CDP-glucose (R00956, EC 2.7.7.33). Catalysed by glucose-1-phosphate cytidylyltransferase: ADJ74_07935.
D-Glucose => D-Glucose 6-phosphate. ATP + D-Glucose <=> ADP + D-Glucose 6-phosphate (R00299, EC 2.7.1.1). Catalysed by hexokinase: ADJ74_06025.
D-Glucose 6-phosphate <=> D-Fructose 6-phosphate (R00771, EC 5.3.1.9). Catalysed by glucose-6-phosphate isomerase: ADJ74_01135.
6-Phospho-beta-D-glucosyl-(1,4)-D-glucose => D-Glucose 6-phosphate + D-Glucose. 6-Phospho-beta-D-glucosyl-(1,4)-D-glucose + H2O <=> D-Glucose + D-Glucose 6-phosphate (R00839, EC 3.2.1.86). Catalysed by 6-phospho-beta-glucosidase: ADJ74_05335.
Maltose => D-Glucose. Maltose + H2O <=> 2 D-Glucose (R00028, EC 3.2.1.20). Catalysed by alpha-glucosidase: ADJ74_06035.
Sucrose => D-Glucose + D-Fructose. Sucrose + H2O <=> D-Fructose + D-Glucose (R00801, EC 3.2.1.20, 3.2.1.26). Catalysed by alpha-glucosidase: ADJ74_06035; beta-fructofuranosidase: ADJ74_00885.
D-Fructose => D-Fructose 6-phosphate. ATP + D-Fructose <=> ADP + D-Fructose 6-phosphate (R00760, EC 2.7.1.1). Catalysed by hexokinase: ADJ74_06025.
Sucrose => Sucrose 6-phosphate. Sucrose + Protein N(pi)-phospho-L-histidine <=> Sucrose 6-phosphate + Protein histidine (R00811, EC 2.7.1.211). Catalysed by sucrose PTS system EIIBCA or EIIBC component: ADJ74_00890.
Sucrose 6-phosphate => D-Fructose + D-Glucose 6-phosphate. Sucrose 6-phosphate + H2O <=> D-Fructose + D-Glucose 6-phosphate (R03921, EC 3.2.1.26). Catalysed by beta-fructofuranosidase: ADJ74_00885.

The pathway described above: Starch and sucrose metabolism - Selenomonas sp. oral taxon 478
KEGG pathway sele00500
Class: Metabolism > Carbohydrate metabolism

Modules complete in this genome:
Glycogen biosynthesis, glucose-1P => glycogen/starch (M00854)
